One subsystem of AGORA2 Escherichia coli O111 H str 11128, a genome-scale metabolic model of Escherichia coli O111 H str 11128, version 2.01: 185 reactions and 4 genes.

reaction | equation | compartment | EC | gene rule | PMID
1-hydroxy S-ibuprofen beta-glucuronidase | 1-hydroxy S-ibuprofen-glucuronide + Water -> 1-hydroxy S-ibuprofen + D-glucuronate + proton | cytosol | - | 585396.4.2167_56.peg | -
1-OH-midazolam-glucuronide beta-glucuronidase | 1-OH-midazolam-glucuronide + Water -> 1-OH-midazolam + D-glucuronate | cytosol | - | 585396.4.2167_56.peg | -
2-hydroxy-atorvastatin-acyl-glucuronide beta-glucuronidase | 2-hydroxy-atorvastatin-acyl-glucuronide + Water -> 2-hydroxy-atorvastatin-acid / ortho-hydroxy-atorvastatin acid + D-glucuronate + proton | cytosol | - | 585396.4.2167_56.peg | -
2-hydroxy-atorvastatin-lactone-glucuronide beta-glucuronidase | 2-hydroxy-atorvastatin-lactone-glucuronide + Water -> 2-hydroxy-atorvastatin-lactone / ortho-hydroxy-atorvastatin lactone + D-glucuronate | cytosol | - | 585396.4.2167_56.peg | -
2-hydroxy-S-ibuprofen beta-glucuronidase | 2-hydroxy S-ibuprofen-glucuronide + Water -> 2-hydroxy-S-ibuprofen + D-glucuronate + proton | cytosol | - | 585396.4.2167_56.peg | -
2-Hydroxy Carbamazepine Glucuronide beta-glucuronidase | 2-Hydroxy Carbamazepine Glucuronide + Water -> 2-Hydroxycarbamazepine + D-glucuronate | cytosol | - | 585396.4.2167_56.peg | -
2-Hydroxymetronidazole Glucuronide beta-glucuronidase | 2-Hydroxymetronidazole Glucuronide + Water -> 2-Hydroxymetronidazole + D-glucuronate | cytosol | - | 585396.4.2167_56.peg | -
3-hydroxy S-ibuprofen beta-glucuronidase | 3-hydroxy S-ibuprofen-glucuronide + Water -> 3-hydroxy S-ibuprofen + D-glucuronate + proton | cytosol | - | 585396.4.2167_56.peg | -
3-Hydroxy Carbamazepine Glucuronide beta-glucuronidase | 3-Hydroxy Carbamazepine Glucuronide + Water -> 3-Hydroxycarbamazepine + D-glucuronate | cytosol | - | 585396.4.2167_56.peg | -
3-Hydroxydesloratadine Glucuronide beta-glucuronidase | 3-Hydroxydesloratadine Glucuronide + Water -> 3-Hydroxydesloratadine + D-glucuronate | cytosol | - | 585396.4.2167_56.peg | -
3-Hydroxy N-Desethylamiodarone Glucuronide (3-Hydroxy_MDEA_Glc) (M15) beta-glucuronidase | 3-Hydroxy N-Desethylamiodarone Glucuronide (3-Hydroxy_MDEA_Glc) (M15) + Water -> 3-Hydroxy N-Desethylamiodarone (3-Hydroxy_MDEA) (M8) + D-glucuronate | cytosol | - | 585396.4.2167_56.peg | -
3-Hydroxymorphinan O-Glucuronide beta-glucuronidase | 3-Hydroxymorphinan O-Glucuronide + Water -> 3-Hydroxymorphinan + D-glucuronate | cytosol | - | 585396.4.2167_56.peg | -
4-Dehydroxytempol 1-O-Glucuronide beta-glucuronidase | 4-Dehydroxytempol 1-O-Glucuronide + Water -> 4-Dehydroxytempol + D-glucuronate + proton | cytosol | - | 585396.4.2167_56.peg | -
4-OH-midazolam-glucuronide beta-glucuronidase | 4-OH-midazolam-glucuronide + Water -> 4-OH-midazolam + D-glucuronate | cytosol | - | 585396.4.2167_56.peg | -
4-Hydroxydiclofenac Glucuronide beta-glucuronidase | 4-Hydroxydiclofenac Glucuronide + Water -> 4-Hydroxydiclofenac + D-glucuronate + proton | cytosol | - | 585396.4.2167_56.peg | -
4-Hydroxybenzyl Ketoprofen Glucuronide beta-glucuronidase | 4-Hydroxybenzyl Ketoprofen Glucuronide + Water -> 4-Hydroxybenzyl Ketoprofen + D-glucuronate + proton | cytosol | - | 585396.4.2167_56.peg | -
4-Hydroxy Levamisole Glucuronide beta-glucuronidase | 4-Hydroxy Levamisole Glucuronide + Water -> 4-Hydroxy Levamisole (M1) + D-glucuronate | cytosol | - | 585396.4.2167_56.peg | -
4-Hydroxymethamphetamine Glucuronide beta-glucuronidase | 4-Hydroxymethamphetamine Glucuronide + Water -> 4-Hydroxymethamphetamine + D-glucuronate + proton | cytosol | - | 585396.4.2167_56.peg | -
4-Hydroxypropranolol Glucuronide beta-glucuronidase | 4-Hydroxypropranolol Glucuronide + Water -> 4-Hydroxypropanolol + D-glucuronate | cytosol | - | 585396.4.2167_56.peg | -
4-Hydroxy Triazolam Glucuronide beta-glucuronidase | 4-Hydroxy Triazolam Glucuronide + Water -> 4-Hydroxytriazolam + D-glucuronate | cytosol | - | 585396.4.2167_56.peg | -
4-Hydroxyvoriconazole Glucuronide beta-glucuronidase | 4-Hydroxyvoriconazole Glucuronide + Water -> 4-Hydroxyvoriconazole + D-glucuronate + proton | cytosol | - | 585396.4.2167_56.peg | -
Dihydrouracil Dehydrogenase (NADP) (5,6-dihydro-fluorouracil) | 5,6-Dihydro-5-fluorouracil + Nicotinamide adenine dinucleotide phosphate <-> 5-Fluorouracil + proton + Nicotinamide adenine dinucleotide phosphate - reduced | cytosol | - | 585396.4.2958_36.peg | -
5-hydroxy-fluvastatin-glucuronide beta-glucuronidase | 5-hydroxy-fluvastatin-glucuronide + Water -> 5-hydroxy-fluvastatin + D-glucuronate | cytosol | - | 585396.4.2167_56.peg | -
5-Hydroxy-Sulfapyridine-O-Glucuronide beta-glucuronidase | 5-Hydroxy-Sulfapyridine-O-Glucuronide + Water -> 5-Hydroxy-Sulfapyridine + D-glucuronate + proton | cytosol | - | 585396.4.2167_56.peg | -
6-beta-OH-gliclazide-glucuronide beta-glucuronidase | 6-beta-OH-gliclazide-glucuronide + Water -> 6-beta-OH-gliclazide + D-glucuronate | cytosol | - | 585396.4.2167_56.peg | -
6-hydroxy-fluvastatin-glucuronide beta-glucuronidase | 6-hydroxy-fluvastatin-glucuronide + Water -> 6-hydroxy-fluvastatin + D-glucuronate | cytosol | - | 585396.4.2167_56.peg | -
7-beta-OH-gliclazide beta-glucuronidase | 7-beta-OH-gliclazide-glucuronide + Water -> 7-beta-OH-gliclazide + D-glucuronate | cytosol | - | 585396.4.2167_56.peg | -
7-hydroxy-Efavirenz Glucuronide beta-glucuronidase | 7-hydroxy-Efavirenz Glucuronide + Water -> 7-hydroxy-Efavirenz + D-glucuronate + proton | cytosol | - | 585396.4.2167_56.peg | -
8 14-Dihydroxyefavirenz Glucuronide beta-glucuronidase | 8,14-Dihydroxyefavirenz Glucuronide + Water -> 8,14-Dihydroxyefavirenz + D-glucuronate + proton | cytosol | - | 585396.4.2167_56.peg | -
8-hydroxy-Efavirenz Glucuronide beta-glucuronidase | 8-hydroxy-Efavirenz Glucuronide + Water -> 8-hydroxy-Efavirenz + D-glucuronate + proton | cytosol | - | 585396.4.2167_56.peg | -
5-aminosalicylic acid acetylation | 5-Aminosalicylic Acid (Mesalamine) + Acetyl-CoA -> N-Acetyl-5-Aminosalicylic Acid + Coenzyme A | cytosol | - | 585396.4.1930_48.peg | -
Acetaminophen glucuronide beta-glucuronidase | Acetaminophen glucuronide + Water -> acetaminophen/ paracetamol + D-glucuronate | cytosol | - | 585396.4.2167_56.peg | -
Acetaminophen Glucuronide beta-glucuronidase | Acetaminophen Glucuronide + Water -> acetaminophen/ paracetamol + D-glucuronate | cytosol | - | 585396.4.2167_56.peg | -
Acetyl 4-Aminobenzoylglycine Glucuronide beta-glucuronidase | Acetyl 4-Aminobenzoylglycine Glucuronide + Water -> Acetyl 4-Aminobenzoylglycine + D-glucuronate | cytosol | - | 585396.4.2167_56.peg | -
Glycerone Phosphate Phosphohydrolase (Fostamatinib), periplasmatic | O2 [periplasm] + R788 (Fostamatinib) [periplasm] -> Carbon dioxide [periplasm] + proton [cytosol] + hydrogenphosphate [cytosol] + R406 [periplasm] | several | - | - | -
4-Hydroxyalprazolam Glucuronide beta-glucuronidase | 4-Hydroxyalprazolam Glucuronide + Water -> 4-Hydroxyalprazolam + D-glucuronate | cytosol | - | 585396.4.2167_56.peg | -
Alpha-Hydroxyalprazolam Glucuronide beta-glucuronidase | Alpha-Hydroxyalprazolam Glucuronide + Water -> Alpha-Hydroxyalprazolam + D-glucuronate | cytosol | - | 585396.4.2167_56.peg | -
Desmethylalfentanil Glucuronide (AM14 Glucuronide) beta-glucuronidase | Desmethylalfentanil Glucuronide (AM14 Glucuronide) + Water -> Desmethylalfentanil (AM14) + D-glucuronate + proton | cytosol | - | 585396.4.2167_56.peg | -
AM1c-glucuronide (cyclosporine) beta-glucuronidase | AM1c-glucuronide (cyclosporine) + Water -> AM1c (cyclosporine) + D-glucuronate | cytosol | - | 585396.4.2167_56.peg | -
N-(4-Hydroxyphenyl)Propanamide Glucuronide (AM5 Glucuronide) beta-glucuronidase | N-(4-Hydroxyphenyl)Propanamide Glucuronide (AM5 Glucuronide) + Water -> N-(4-Hydroxyphenyl)Propanamide (AM5) + D-glucuronate + proton | cytosol | - | 585396.4.2167_56.peg | -
Desmethylnoralfentanil Glucuronide (AM6 Glucuronide) beta-glucuronidase | Desmethylnoralfentanil Glucuronide (AM6 Glucuronide) + Water -> Desmethylnoralfentanil (AM6) + D-glucuronate + proton | cytosol | - | 585396.4.2167_56.peg | -
Carboxylamiodarone Glucuronide (M19) beta-glucuronidase | Carboxylamiodarone Glucuronide (M19) + Water -> Carboxylamiodarone (M12) + D-glucuronate + proton | cytosol | - | 585396.4.2167_56.peg | -
Amiodarone Glucuronide (M16) beta-glucuronidase | Amiodarone Glucuronide (M16) + Water -> Amiodarone + D-glucuronate + proton | cytosol | - | 585396.4.2167_56.peg | -
Amantadine M6 Glucuronide beta-glucuronidase | Amantadine M6 Glucuronide + Water -> Oxidation Product Of M3 M6 + D-glucuronate | cytosol | - | 585396.4.2167_56.peg | -
4-Aminobenzoylglycine Glucuronide beta-glucuronidase | 4-Aminobenzoylglycine Glucuronide + Water -> 4-Aminobenzoylglycine + D-glucuronate | cytosol | - | 585396.4.2167_56.peg | -
atorvastatin-acyl-glucuronide / G2 beta-glucuronidase | atorvastatin-acyl-glucuronide / G2 -> atorvastatin-lactone + D-glucuronate | cytosol | - | 585396.4.2167_56.peg | -
atorvastatin-ether-glucuronide -G1 beta-glucuronidase | atorvastatin-ether-glucuronide -G1 + 2 Water -> atorvastatin-acid + 2 D-glucuronate | cytosol | - | 585396.4.2167_56.peg | -
atorvastatin-lactone-ether-glucuronide / G3 beta-glucuronidase | atorvastatin-lactone-ether-glucuronide / G3 + Water -> atorvastatin-lactone + D-glucuronate | cytosol | - | 585396.4.2167_56.peg | -
Bis-(P-Hydroxy-Phenyl)-Pyridyl-2-Methane Glucuronide beta-glucuronidase | Bis-(P-Hydroxy-Phenyl)-Pyridyl-2-Methane Glucuronide + Water -> (Bis-(P-Hydroxyphenyl)-Pyridyl-2-Methane + D-glucuronate + proton | cytosol | - | 585396.4.2167_56.peg | -
BILR M10 beta-glucuronidase | BILR M10 + Water -> BILR 355 + D-glucuronate + proton | cytosol | - | 585396.4.2167_56.peg | -
BILR M12 beta-glucuronidase | BILR M12 + Water -> BILR M7 + D-glucuronate + proton | cytosol | - | 585396.4.2167_56.peg | -
BILR M15 beta-glucuronidase | BILR M15 + Water -> BILR M14 + D-glucuronate + proton | cytosol | - | 585396.4.2167_56.peg | -
BILR M16 beta-glucuronidase | BILR M16 + Water -> BILR 355 + D-glucuronate + proton | cytosol | - | 585396.4.2167_56.peg | -
Bosentan Glucuronide beta-glucuronidase | Bosentan Glucuronide + Water -> Bosentan + D-glucuronate + proton | cytosol | - | 585396.4.2167_56.peg | -
Benzoic Acid Glucuronide beta-glucuronidase | Benzoic Acid Glucuronide + Water -> benzoate + D-glucuronate + proton | cytosol | - | 585396.4.2167_56.peg | -
Chloramphenicol Microbiota nitroreduction, periplasmatic | Chloramphenicol [periplasm] + proton [cytosol] + Nicotinamide adenine dinucleotide phosphate - reduced [cytosol] <-> Water [cytosol] + Nicotinamide adenine dinucleotide phosphate [cytosol] + Nitrosochloramphenicol [periplasm] | several | - | - | -
S-carboxy ibuprofen beta-glucuronidase | S-carboxy ibuprofen glucuronide + Water -> S-carboxy ibuprofen + D-glucuronate + proton | cytosol | - | 585396.4.2167_56.peg | -
Carbamazepine Glucuronide beta-glucuronidase | Carbamazepine Glucuronide + Water -> Carbamazepine + D-glucuronate | cytosol | - | 585396.4.2167_56.peg | -
Cytochrome Cbb3 oxidase (Ubiquinol), periplasmatic | 4 proton [cytosol] + 0.5 O2 [cytosol] + Ubiquinol-8 [cytosol] -> Water [cytosol] + 4 proton [periplasm] + Ubiquinone-8 [cytosol] | several | - | - | -
CD6168 Glucuronide beta-glucuronidase | CD6168 Glucuronide + Water -> CD6168 + D-glucuronate + 2 proton | cytosol | - | 585396.4.2167_56.peg | -
Chloramphenicol 3-Glucuronide beta-glucuronidase | Chloramphenicol 3-Glucuronide + Water -> Chloramphenicol + D-glucuronate | cytosol | - | 585396.4.2167_56.peg | -
Carboxycelecoxib Glucuronide beta-glucuronidase | Carboxycelecoxib Glucuronide + Water -> Carboxycelecoxib + D-glucuronate + proton | cytosol | - | 585396.4.2167_56.peg | -
Celecoxib Glucuronide beta-glucuronidase | Celecoxib Glucuronide + Water -> Celecoxib + D-glucuronate | cytosol | - | 585396.4.2167_56.peg | -
Clopidogrel Acyl-Beta-D-Glucuronide beta-glucuronidase | Clopidogrel Acyl-Beta-D-Glucuronide + Water -> Clopidogrel Carboxylic Acid + D-glucuronate | cytosol | - | 585396.4.2167_56.peg | -
cerivastatin-M1-glucuronide beta-glucuronidase | cerivastatin-M1-glucuronide + Water -> cerivastatin-M1 + D-glucuronate | cytosol | - | 585396.4.2167_56.peg | -
cerivastatin-M23-glucuronide beta-glucuronidase | cerivastatin-M23-glucuronide + Water -> cerivastatin-M23 + D-glucuronate | cytosol | - | 585396.4.2167_56.peg | -
Clonazepam Microbiota nitroreduction, periplasmatic | Clonazepam [periplasm] + 3 proton [cytosol] + 3 Nicotinamide adenine dinucleotide phosphate - reduced [cytosol] <-> 7-Aminoclonazepam [periplasm] + 2 Water [cytosol] + 3 Nicotinamide adenine dinucleotide phosphate [cytosol] | several | - | - | -
Deaminated Amiodarone Glucuronide (M14) beta-glucuronidase | Deaminated Amiodarone Glucuronide (M14) + Water -> Deaminated Amiodarone (M5) + D-glucuronate | cytosol | - | 585396.4.2167_56.peg | -
Diclofenac Acyl Glucuronide beta-glucuronidase | Diclofenac Acyl Glucuronide + Water -> Diclofenac + D-glucuronate + proton | cytosol | - | 585396.4.2167_56.peg | -
Di-N-Desethylamiodarone Glucuronide Conjugate (DDEA_Glc) beta-glucuronidase | Di-N-Desethylamiodarone Glucuronide Conjugate (DDEA_Glc) + Water -> Di-N-Desethylamiodarone (DDEA) + D-glucuronate | cytosol | - | 585396.4.2167_56.peg | -
Desmethylastemozole Glucuronide beta-glucuronidase | Desmethylastemozole Glucuronide + Water -> Desmethylastemizole + D-glucuronate | cytosol | - | 585396.4.2167_56.peg | -
Digoxin 16-Glucuronide beta-glucuronidase | Digoxin 16-Glucuronide + Water -> Digoxin + D-glucuronate + proton | cytosol | - | 585396.4.2167_56.peg | -
Deleobuvir Glucuronide beta-glucuronidase | Deleobuvir Glucuronide + Water -> Deleobuvir + D-glucuronate + 2 proton | cytosol | - | 585396.4.2167_56.peg | -
Donepezil Metabolite M11 beta-glucuronidase | Donepezil Metabolite M11 + Water -> 6-O-Desmethyldonepezil + D-glucuronate | cytosol | - | 585396.4.2167_56.peg | -
Donepezil Metabolite M12 beta-glucuronidase | Donepezil Metabolite M12 + Water -> 5-O-Desmethyl Donepezil + D-glucuronate | cytosol | - | 585396.4.2167_56.peg | -
Donepezil Metabolite M13 beta-glucuronidase | Donepezil Metabolite M13 + Water -> Donepezil Metabolite M9 + D-glucuronate | cytosol | - | 585396.4.2167_56.peg | -
Donepezil Metabolite M14 beta-glucuronidase | Donepezil Metabolite M14 + Water -> Donepezil Metabolite M9 + D-glucuronate | cytosol | - | 585396.4.2167_56.peg | -
Etravarine Dihydroxylated Glucuronide beta-glucuronidase | Etravarine Dihydroxylated Glucuronide + Water -> Etravarine Dihydroxylated (M4, M5, M6) + D-glucuronate + proton | cytosol | - | 585396.4.2167_56.peg | -
Dihydroxyvoriconazole Glucuronide beta-glucuronidase | Dihydroxyvoriconazole Glucuronide + Water -> Dihydroxyvoriconazole + D-glucuronate + proton | cytosol | - | 585396.4.2167_56.peg | -
Dextrorphan O-Glucuronide beta-glucuronidase | Dextrorphan O-Glucuronide + Water -> Dextrorphan + D-glucuronate + proton | cytosol | - | 585396.4.2167_56.peg | -
Efavirenz Glucuronide beta-glucuronidase | Efavirenz Glucuronide + Water -> Efavirenz + D-glucuronate + proton | cytosol | - | 585396.4.2167_56.peg | -
Eltrombopag Glucuronide (M2) beta-glucuronidase | Eltrombopag Glucuronide (M2) + Water -> Eltrombopag + D-glucuronate + proton | cytosol | - | 585396.4.2167_56.peg | -
Eltrombopag M4 (Glucuronide Conjugate) beta-glucuronidase | Eltrombopag M4 (Glucuronide Conjugate) + Water -> D-glucuronate + proton + Sb_Y (Intermediate Of M4) | cytosol | - | 585396.4.2167_56.peg | -
Estradiol-17-glucuronide beta-glucuronidase | 17beta-estradiol 3-glucosiduronic acid + Water -> Estradiol c + D-glucuronate + proton | cytosol | - | 585396.4.2167_56.peg | -
Estriol-16-glucuronide beta-glucuronidase | 16-Glucuronide-estriol + Water -> Estriol c + D-glucuronate + proton | cytosol | - | 585396.4.2167_56.peg | -
Estrone-3-glucuronide beta-glucuronidase | estrone 3-glucosiduronic acid + Water -> Estrone cytosol + D-glucuronate + proton | cytosol | - | 585396.4.2167_56.peg | -
Ezetimibe Glucuronide beta-glucuronidase | Ezetimibe Glucuronide + Water -> Ezetimibe + D-glucuronate | cytosol | - | 585396.4.2167_56.peg | -
Cytosine Deaminase (5-Fluorocytosine) | 5-Fluorocytosine + Water + proton -> 5-Fluorouracil + Ammonium | cytosol | - | 585396.4.382.peg | -
Cytosine Deaminase (5-Fluorocytosine), periplasmatic | 5-Fluorocytosine + Water + proton -> 5-Fluorouracil + Ammonium | periplasm | - | - | -
fluvstatin-glucuronide beta-glucuronidase | fluvstatin-glucuronide + Water -> fluvastatin + D-glucuronate | cytosol | - | 585396.4.2167_56.peg | -
des-isopropyl-dihydro-fluvastatin-tetranor-glucuronide beta-glucuronidase | des-isopropyl-dihydro-fluvastatin-tetranor-glucuronide + Water -> des-isopropyl-dihydro-fluvastatin-tetranor + D-glucuronate | cytosol | - | 585396.4.2167_56.peg | -
Galantamine Glucuronide beta-glucuronidase | Galantamine Glucuronide + Water -> D-glucuronate + Galantamine | cytosol | - | 585396.4.2167_56.peg | -
Gemfibrozil 1-O-Beta-Glucuronide beta-glucuronidase | Gemfibrozil 1-O-Beta-Glucuronide + Water -> D-glucuronate + Gemfibrozil + proton | cytosol | - | 585396.4.2167_56.peg | -
M3 Glucuronide beta-glucuronidase | M3 Glucuronide + Water -> D-glucuronate + Gemfibrozil M3 (Benzoic Acid Metabolite) + proton | cytosol | - | 585396.4.2167_56.peg | -
M2 Glucuronide beta-glucuronidase | M2 Glucuronide + Water -> D-glucuronate + Gemfibrozil M2 (Benzyl Alcohol Metabolite) + proton | cytosol | - | 585396.4.2167_56.peg | -
M1 Glucuronide beta-glucuronidase | M1 Glucuronide + Water -> D-glucuronate + Gemfibrozil M1 (4-Ring Hydroxylated Metabolite) + proton | cytosol | - | 585396.4.2167_56.peg | -
glucuronide-thiomethyl-acetaminophen conjugate beta-glucuronidase | glucuronide-thiomethyl-acetaminophen conjugate + Water -> D-glucuronate + thiomethyl-conjugate-acetaminophen | cytosol | - | 585396.4.2167_56.peg | -
H+/K+ Gastric/Non-Gastric P-ATPase And ABC ATPase, periplasmatic | ATP [cytosol] + Water [cytosol] + potassium [periplasm] -> ADP [cytosol] + proton [periplasm] + potassium [cytosol] + hydrogenphosphate [cytosol] | several | 3.6.3.10, 3.6.3.12 | - | -
Hesperetin 3 7-Diglucuronide beta-glucuronidase | Water + Hesperetin 3,7-Diglucuronide -> D-glucuronate + Hesperetin 7-O-Glucuronide (Aglycone Of Hesperidin) | cytosol | - | 585396.4.2167_56.peg | -
Hesperetin 7-O-Glucuronide (Aglycone Of Hesperidin) beta-glucuronidase | Water + Hesperetin 7-O-Glucuronide (Aglycone Of Hesperidin) -> D-glucuronate + Hesperetin | cytosol | - | 585396.4.2167_56.peg | -
Hesperetin 3 7-Diglucuronide beta-glucuronidase | Water + Hesperetin 3,7-Diglucuronide -> D-glucuronate + Hesperetin 3-O-Glucuronide (Aglycone Of Hesperidin) | cytosol | - | 585396.4.2167_56.peg | -
Hesperetin 3-O-Glucuronide (Aglycone Of Hesperidin) beta-glucuronidase | Water + Hesperetin 3-O-Glucuronide (Aglycone Of Hesperidin) -> D-glucuronate + Hesperetin | cytosol | - | 585396.4.2167_56.peg | -
Hesperetin 3-O-Glucuronide 7-Sulfate beta-glucuronidase | Water + Hesperetin 3-O-Glucuronide 7-Sulfate -> D-glucuronate + proton + Hesperetin 7-O-Sulfate | cytosol | - | 585396.4.2167_56.peg | -
Hesperetin 7-O-Glucuronide 3-Sulfate beta-glucuronidase | Water + Hesperetin 7-O-Glucuronide 3-Sulfate -> D-glucuronate + proton + Hesperetin 3-O-Sulfate | cytosol | - | 585396.4.2167_56.peg | -
ibuprofen acyl glucuronide beta-glucuronidase | Water + ibuprofen acyl glucuronide -> D-glucuronate + proton + ibuprofen-S | cytosol | - | 585396.4.2167_56.peg | -
Indomethacin Glucuronide beta-glucuronidase | Water + Indomethacin Glucuronide -> D-glucuronate + proton + Indomethacin | cytosol | - | 585396.4.2167_56.peg | -
Indanyl Glucuronide M1 beta-glucuronidase | Water + Indanyl Glucuronide M1 -> D-glucuronate + proton + Indinavir | cytosol | - | 585396.4.2167_56.peg | -
5-aminosalicylic acid acetylation | Acetyl-CoA + Isoniazid <-> N-Acetylisoniazid + Coenzyme A | cytosol | - | 585396.4.1930_48.peg | -
Isosorbide 5-Mononitrate 2-Beta-D-Glucuronide beta-glucuronidase | Water + Isosorbide 5-Mononitrate 2-Beta-D-Glucuronide -> D-glucuronate + Isosorbide 5-Mononitrate | cytosol | - | 585396.4.2167_56.peg | -
Ketoprofen Glucuronide beta-glucuronidase | Water + Ketoprofen Glucuronide -> D-glucuronate + proton + Ketoprofen (2-(3-Benzoylphenyl)Propionic Acid) | cytosol | - | 585396.4.2167_56.peg | -
Losartan-N1-glucuronide beta-glucuronidase | Water + Losartan-N1-glucuronide -> D-glucuronate + proton + Losartan | cytosol | - | 585396.4.2167_56.peg | -
Losartan-M4 (glucuronide derivative) beta-glucuronidase | Water + Losartan-M4 (glucuronide derivative) -> D-glucuronate + proton + Losartan-E3174/ losartan-M6 | cytosol | - | 585396.4.2167_56.peg | -
Losartan-N2-glucuronide / Losartan-M7 beta-glucuronidase | Water + Losartan-N2-glucuronide / Losartan-M7 -> D-glucuronate + proton + Losartan | cytosol | - | 585396.4.2167_56.peg | -
Midazolam-glucuronide beta-glucuronidase | Water + Midazolam-Glucuronide -> D-glucuronate + proton + Midazolam | cytosol | - | 585396.4.2167_56.peg | -
Midazolam Glucuronide beta-glucuronidase | Water + Midazolam Glucuronide -> D-glucuronate + Midazolam | cytosol | - | 585396.4.2167_56.peg | -
Misonidazole Glucuronide beta-glucuronidase | Water + Misonidazole Glucuronide -> D-glucuronate + Misonidazole | cytosol | - | 585396.4.2167_56.peg | -
Morphine 3-Glucuronide beta-glucuronidase | Water + Morphine 3-Glucuronide -> D-glucuronate + proton + Morphine | cytosol | - | 585396.4.2167_56.peg | -
Morphine 6-Glucuronide beta-glucuronidase | Water + Morphine 6-Glucuronide -> D-glucuronate + proton + Morphine | cytosol | - | 585396.4.2167_56.peg | -
Metronidazole Beta-D-Glucuronide beta-glucuronidase | Water + Metronidazole Beta-D-Glucuronide -> D-glucuronate + Metronidazole | cytosol | - | 585396.4.2167_56.peg | -
Nisoldipine (M5) Glucuronide beta-glucuronidase | Water + Nisoldipine (M5) Glucuronide -> D-glucuronate + proton + Nisoldipine (M5) | cytosol | - | 585396.4.2167_56.peg | -
Norverapamil Glucuronide beta-glucuronidase | Water + proton + Norverapamil Glucuronide -> D-glucuronate + Norverapamil | cytosol | - | 585396.4.2167_56.peg | -
beta-glucuronidase reaction product export Norverapamil, periplasmatic | Norverapamil [cytosol] -> Norverapamil [periplasm] | several | - | - | -
Nitrazepam Microbiota nitroreduction, periplasmatic | 3 proton [periplasm] + 3 Nicotinamide adenine dinucleotide phosphate - reduced [cytosol] + Nitrazepam, Benzalin, Neozepam [periplasm] <-> 7-Amino Nitrozepam [periplasm] + 2 Water [periplasm] + 3 Nicotinamide adenine dinucleotide phosphate [cytosol] | several | - | - | -
N-Hydroxylated Phenacetin Glucuronide beta-glucuronidase | N-Hydroxylated Phenacetin Glucuronide + Water -> N-Hydroxylated Phenacetin + D-glucuronate | cytosol | - | 585396.4.2167_56.peg | -
O-Desmethylepigalantamine Glucuronide beta-glucuronidase | Water + O-Desmethylepigalantamine Glucuronide -> D-glucuronate + O-Desmethylepigalantamine | cytosol | - | 585396.4.2167_56.peg | -
O-Desmethylgalantamine Glucuronide beta-glucuronidase | Water + O-Desmethylgalantamine Glucuronide -> D-glucuronate + O-Desmethylgalantamine | cytosol | - | 585396.4.2167_56.peg | -
Etravarine Monohydroxylated Glucuronide (M7) beta-glucuronidase | Water + Etravarine Monohydroxylated Glucuronide (M7) -> D-glucuronate + proton + Etravarine Monohydroxylated (M1, M2, M3) | cytosol | - | 585396.4.2167_56.peg | -
Phenobarbital O-Glucuronide beta-glucuronidase | Water + Phenobarbital O-Glucuronide -> D-glucuronate + P-Hydroxyphenobarbital | cytosol | - | 585396.4.2167_56.peg | -
3-(3-Hydroxyphenyl)Propionate Glucuronide beta-glucuronidase | Water + 3-(3-Hydroxyphenyl)Propionate Glucuronide -> D-glucuronate + p-hydroxyphenylpropionic acid | cytosol | - | 585396.4.2167_56.peg | -
Phenacetin Glucuronide beta-glucuronidase | Water + Phenacetin Glucuronide -> N-Hydroxylated Phenacetin + D-glucuronate | cytosol | - | 585396.4.2167_56.peg | -
Probenecid Acyl Beta-D-Glucuronide beta-glucuronidase | Water + Probenecid Acyl Beta-D-Glucuronide -> D-glucuronate + proton + Probenecid | cytosol | - | 585396.4.2167_56.peg | -
Prontosil Glucuronide beta-glucuronidase | Water + Prontosil Glucuronide -> D-glucuronate + Prontosil | cytosol | - | 585396.4.2167_56.peg | -
Propranolol Glucuronide beta-glucuronidase | Water + Propranolol Glucuronide -> D-glucuronate + Propranolol | cytosol | - | 585396.4.2167_56.peg | -
Paroxetine Mii Glucuronide beta-glucuronidase | Water + Paroxetine Mii Glucuronide -> D-glucuronate + proton + Paroxetine Mii | cytosol | - | 585396.4.2167_56.peg | -
Paroxetine Mi Glucuronide beta-glucuronidase | Water + Paroxetine Mi Glucuronide -> D-glucuronate + proton + Paroxetine Mi | cytosol | - | 585396.4.2167_56.peg | -
pitavastatin-glucuronide beta-glucuronidase | 2 Water + pitavastatin-glucuronide -> 2 D-glucuronate + 2 proton + pitavastatin | cytosol | - | 585396.4.2167_56.peg | -
pravastatin glucuronide beta-glucuronidase | Water + pravastatin glucuronide -> D-glucuronate + pravastatin | cytosol | - | 585396.4.2167_56.peg | -
Lactam N-Glucuronide Of R406 beta-glucuronidase | Water + Lactam N-Glucuronide Of R406 -> D-glucuronate + proton + R406 | cytosol | - | 585396.4.2167_56.peg | -
Glucuronide R529 beta-glucuronidase | Water + Glucuronide R529 -> D-glucuronate + proton + R529 | cytosol | - | 585396.4.2167_56.peg | -
Regorafenib-glucuronide beta-glucuronidase | Water + regorafenib-N-ß-glucuronide -> D-glucuronate + proton + Regorafenib | cytosol | - | 585396.4.2167_56.peg | -
Repaglinide Acyl-Beta-D-Glucuronide beta-glucuronidase | Water + Repaglinide Acyl-Beta-D-Glucuronide -> D-glucuronate + proton + Repaglinide | cytosol | - | 585396.4.2167_56.peg | -
SKF 104557 Carbamyl Glucuronide beta-glucuronidase | Water + SKF 104557 Carbamyl Glucuronide -> Carbon dioxide + D-glucuronate + proton + SKF 104557 (N-Despropyl Ropinirole) | cytosol | - | 585396.4.2167_56.peg | -
SKF 96990 Glucuronide beta-glucuronidase | Water + SKF 96990 Glucuronide -> D-glucuronate + SKF 96990 | cytosol | - | 585396.4.2167_56.peg | -
SKF 89124 Glucuronide beta-glucuronidase | Water + SKF 89124 Glucuronide -> D-glucuronate + Hydroxy Ropinirole | cytosol | - | 585396.4.2167_56.peg | -
rosuvastatin-glucuronide beta-glucuronidase | 2 Water + rosuvastatin-glucuronide -> 2 D-glucuronate + 2 proton + rosuvastatin | cytosol | - | 585396.4.2167_56.peg | -
R-6-Hydroxywarfarin Glucuronate beta-glucuronidase | R-6-Hydroxywarfarin Glucuronate + Water -> R-6-Hydroxywarfarin + D-glucuronate + 2 proton | cytosol | - | 585396.4.2167_56.peg | -
R-7-Hydroxy Warfarin Glucuronate beta-glucuronidase | R-7-Hydroxy Warfarin Glucuronate + Water -> R-7-Hydroxywarfarin + D-glucuronate + 2 proton | cytosol | - | 585396.4.2167_56.peg | -
R-8-Hydroxywarfarin Glucuronate beta-glucuronidase | R-8-Hydroxywarfarin Glucuronate + Water -> R-8-Hydroxywarfarin + D-glucuronate + 2 proton | cytosol | - | 585396.4.2167_56.peg | -
SCH 488128 beta-glucuronidase | Water + SCH 488128 -> Ezetimibe + D-glucuronate | cytosol | - | 585396.4.2167_56.peg | -
SCH 57871 Glucuronide beta-glucuronidase | Water + SCH 57871 Glucuronide -> D-glucuronate + SCH 57871 | cytosol | - | 585396.4.2167_56.peg | -
Selenate reductase (2-demethylmenaquinone), periplasmatic | 2-Demethylmenaquinol 8 [cytosol] + selenate [periplasm] -> 2-Demethylmenaquinone 8 [cytosol] + Water [periplasm] + selenite [periplasm] | several | - | - | -
Selenate reductase (Menaquinol), periplasmatic | Menaquinol 8 [cytosol] + selenate [periplasm] -> Water [periplasm] + Menaquinone 8 [cytosol] + selenite [periplasm] | several | - | - | -
Nw 1689 Acyl Glucuronide beta-glucuronidase | Water + Nw 1689 Acyl Glucuronide -> D-glucuronate + proton + Nw 1689 (N-Dealkylated Safinamide) | cytosol | - | 585396.4.2167_56.peg | -
Sulfathiazole Glucuronide beta-glucuronidase | Water + Sulfathiazole Glucuronide -> D-glucuronate + Sulfathiazole | cytosol | - | 585396.4.2167_56.peg | -
simvastatin-acyl-glucuronide beta-glucuronidase | Water + simvastatin-acyl-glucuronide -> D-glucuronate + proton + simvastatin dihydroxy acid form | cytosol | - | 585396.4.2167_56.peg | -
2-Sulfamoylacetylphenol Glucuronide beta-glucuronidase | Water + 2-Sulfamoylacetylphenol Glucuronide -> D-glucuronate + proton + 2-Sulfamoylacetylphenol | cytosol | - | 585396.4.2167_56.peg | -
SN38 glucuronide beta-glucuronidase | Water + SN38 glucuronide -> D-glucuronate + proton + SN-38 | cytosol | - | 585396.4.2167_56.peg | -
Sulfinpyrazone Glucuronide beta-glucuronidase | Water + Sulfinpyrazone Glucuronide -> D-glucuronate + Sulfinpyrazone | cytosol | - | 585396.4.2167_56.peg | -
Sulfinpyrazone Sulfone Glucuronide beta-glucuronidase | Water + Sulfinpyrazone Sulfone Glucuronide -> D-glucuronate + Sulfinpyrazone Sulfone | cytosol | - | 585396.4.2167_56.peg | -
Sitagliptin M3 (Ether Glucuronide Conjugate Of A Hydroxylated Derivative) beta-glucuronidase | Water + Sitagliptin M3 (Ether Glucuronide Conjugate Of A Hydroxylated Derivative) -> D-glucuronate + Sitagliptin | cytosol | - | 585396.4.2167_56.peg | -
Sitagliptin M4 (N-Carbomyl Glucuronide Conjugate) beta-glucuronidase | Water + proton + Sitagliptin M4 (N-Carbomyl Glucuronide Conjugate) -> Carbon dioxide + D-glucuronate + Sitagliptin | cytosol | - | 585396.4.2167_56.peg | -
S-4-Hydroxywarfarin Glucuronate beta-glucuronidase | S-4-Hydroxywarfarin Glucuronate + Water -> S-4-Hydroxywarfarin + D-glucuronate + 2 proton | cytosol | - | 585396.4.2167_56.peg | -
S-6-Hydroxywarfarin Glucuronate beta-glucuronidase | S-6-Hydroxywarfarin Glucuronate + Water -> S-6-Hydroxywarfarin + D-glucuronate + 2 proton | cytosol | - | 585396.4.2167_56.peg | -
N-(2-Methyl-3-Chlorophenyl)-Anthranilic Acid beta-glucuronidase | Water + N-(2-Methyl-3-Chlorophenyl)-Anthranilic Acid -> D-glucuronate + proton + Tolfenamic Acid | cytosol | - | 585396.4.2167_56.peg | -
Troglitazone Glucuronide beta-glucuronidase | Water + Troglitazone Glucuronide -> D-glucuronate + Troglitazone | cytosol | - | 585396.4.2167_56.peg | -
NAD(P) transhydrogenase, periplasmatic | 2 proton [periplasm] + Nicotinamide adenine dinucleotide - reduced [cytosol] + Nicotinamide adenine dinucleotide phosphate [cytosol] -> 2 proton [cytosol] + Nicotinamide adenine dinucleotide [cytosol] + Nicotinamide adenine dinucleotide phosphate - reduced [cytosol] | several | 1.6.1.1 | - | -
N-(2-Hydroxymethyl-3-Chlorophenyl)-Anthranilic Acid beta-glucuronidase | Water + N-(2-Hydroxymethyl-3-Chlorophenyl)-Anthranilic Acid -> D-glucuronate + proton + Tolfenamic Acid 2 | cytosol | - | 585396.4.2167_56.peg | -
N-(2-Hydroxymethyl-3-Chloro-4-Hydroxyphenyl)-Anthranilic Acid beta-glucuronidase | Water + N-(2-Hydroxymethyl-3-Chloro-4-Hydroxyphenyl)-Anthranilic Acid -> D-glucuronate + proton + Tolfenamic Acid 2A | cytosol | - | 585396.4.2167_56.peg | -
N-(2-Formyl-3-Chlorophenyl) Anthranilic Acid beta-glucuronidase | Water + N-(2-Formyl-3-Chlorophenyl) Anthranilic Acid -> D-glucuronate + proton + Tolfenamic Acid 3 | cytosol | - | 585396.4.2167_56.peg | -
Tolfenamic Acid M4A beta-glucuronidase | Water + Tolfenamic Acid M4A -> D-glucuronate + proton + Tolfenamic Acid 1A | cytosol | - | 585396.4.2167_56.peg | -
N-(2-Methyl-3- Chloro-4-Hydroxyphenyl)-Anthranilic Acid beta-glucuronidase | Water + N-(2-Methyl-3- Chloro-4-Hydroxyphenyl)-Anthranilic Acid -> D-glucuronate + proton + Tolfenamic Acid 1A | cytosol | - | 585396.4.2167_56.peg | -
Tolfenamic Acid M5A beta-glucuronidase | Water + Tolfenamic Acid M5A -> D-glucuronate + Tolfenamic Acid 1B | cytosol | - | 585396.4.2167_56.peg | -
Tolfenamic Acid M5B beta-glucuronidase | Water + Tolfenamic Acid M5B -> D-glucuronate + N-(2-Methyl-3-Chloro-5-Hydroxyphenyl)-Anthranilic Acid | cytosol | - | 585396.4.2167_56.peg | -
N-(2-Methyl-3-Chloro-5-Hydroxyphenyl)-Anthranilic Acid beta-glucuronidase | Water + N-(2-Methyl-3-Chloro-5-Hydroxyphenyl)-Anthranilic Acid -> D-glucuronate + proton + Tolfenamic Acid 1B | cytosol | - | 585396.4.2167_56.peg | -
N-(2-Carboxy-3-Chlorophenyl)-Anthranilic Acid beta-glucuronidase | Water + N-(2-Carboxy-3-Chlorophenyl)-Anthranilic Acid -> D-glucuronate + proton + Tolfenamic Acid 4 | cytosol | - | 585396.4.2167_56.peg | -
N-(2-Methyl-3-Chloro-4-Metoxyphenyl)-Anthranilic Acid beta-glucuronidase | Water + N-(2-Methyl-3-Chloro-4-Metoxyphenyl)-Anthranilic Acid -> D-glucuronate + proton + Tolfenamic Acid 1X | cytosol | - | 585396.4.2167_56.peg | -
Telmisartan Glucuronide beta-glucuronidase | Water + Telmisartan Glucuronide -> D-glucuronate + proton + Telmisartan | cytosol | - | 585396.4.2167_56.peg | -
Tolcapone N-Acetyl Amino Glucuronide beta-glucuronidase | Water + Tolcapone N-Acetyl Amino Glucuronide -> D-glucuronate + Tolcapone N-Acetyl Amino Metabolite | cytosol | - | 585396.4.2167_56.peg | -
Tolcapone Amine Glucuronide beta-glucuronidase | Water + Tolcapone Amine Glucuronide -> D-glucuronate + Tolcapone Amine Derivative | cytosol | - | 585396.4.2167_56.peg | -
Tolcapone 3-Beta-D-Glucuronide beta-glucuronidase | Water + Tolcapone 3-Beta-D-Glucuronide -> D-glucuronate + Tolcapone | cytosol | - | 585396.4.2167_56.peg | -
Tempol 1-O-Glucuronide And 4-O-Glucoside beta-glucuronidase | Water + Tempol 1-O-Glucuronide And 4-O-Glucoside -> D-glucuronate + proton + Tempol 4-O-Glucoside | cytosol | - | 585396.4.2167_56.peg | -
Tempol 4-O-Glucuronide beta-glucuronidase | Water + Tempol 4-O-Glucuronide -> D-glucuronate + proton + Tempol Hydroxylamine | cytosol | - | 585396.4.2167_56.peg | -
thiomethyl-sulphoxide-acetaminophen-glucuronide beta-glucuronidase | Water + thiomethyl-sulphoxide-acetaminophen-glucuronide -> D-glucuronate + thiomethyl-sulphoxide-conjugate-acetaminophen | cytosol | - | 585396.4.2167_56.peg | -
Eltrombopag M3 (Glucuronide Conjugate) beta-glucuronidase | 2 S-Adenosyl-L-homocysteine + Eltrombopag M3 (Glucuronide Conjugate) + 4 proton + 2 Nicotinamide adenine dinucleotide - reduced -> 2 S-Adenosyl-L-methionine + D-glucuronate + 2 Nicotinamide adenine dinucleotide + Sb-611855 (Intermediate Of M3) | cytosol | - | 585396.4.2167_56.peg | -
glucuronide-conjugate of 3-methoxy-acetaminophen beta-glucuronidase | S-Adenosyl-L-methionine + glucuronide-conjugate of 3-methoxy-acetaminophen + Water -> 3-methoxy-acetaminophen + S-Adenosyl-L-homocysteine + D-glucuronate + proton | cytosol | - | 585396.4.2167_56.peg | -

Genes: 585396.4.2167_56.peg, 585396.4.2958_36.peg, 585396.4.1930_48.peg, 585396.4.382.peg

Subsystem: Drug metabolism